Drug metabolism - cytochrome P450 in Pseudostreptobacillus hongkongensis
Subsystem of 1162717.3 (emmamglass/ProbioticsAndWomensHealth), a genome-scale metabolic model of Pseudostreptobacillus hongkongensis. It holds 3 reactions and 2 genes.
The model file names no subsystems; reactions are grouped by the subsystem or pathway that their identifiers have in BiGG, VMH, KEGG or MetaCyc, so a group may be only a fragment of its pathway.
Identifiers like lla:L190278 are KEGG genes, often of other species, which seem to stand in for this genome's matching genes.

1. 2-phenyl-1,3-propanediol monocarbamate:NAD+ oxidoreductase, EC 1.1.1.1
   2-Phenyl-1,3-propanediol monocarbamate + NAD ⇌ 3-Carbamoyl-2-phenylpropionaldehyde + NADH + H+  (cytosol)
   Genes: lla:L190278 or lhf:JCM16775_1962

2. 4-hydroxy-5-phenyltetrahydro-1,3-oxazin-2-one:NAD+ oxidoreductase, EC 1.1.1.1
   4-Hydroxy-5-phenyltetrahydro-1,3-oxazin-2-one + NAD → 5-Phenyl-1,3-oxazinane-2,4-dione + NADH + H+  (cytosol)
   Genes: lla:L190278 or lhf:JCM16775_1962

3. alcophosphamide:NAD+ oxidoreductase, EC 1.1.1.1
   Aldophosphamide + NADH + H+ ⇌ Alcophosphamide + NAD  (cytosol)
   Genes: lla:L190278 or lhf:JCM16775_1962